KBase model GCF_000017005.1: Alanine, aspartate and glutamate metabolism
Organism: Streptococcus gordonii str. Challis substr. CH1
10 reactions and 9 genes.
The model file names no subsystems; reactions are grouped by the subsystem or pathway that their identifiers have in BiGG, VMH, KEGG or MetaCyc, so a group may be only a fragment of its pathway.

1. L-Alanine:NAD+ oxidoreductase (deaminating) (rxn00278_c0), EC 1.4.1.1
   H2O + NAD + L-Alanine ⇌ NADH + NH3 + Pyruvate + H+  (cytosol)
   Genes: SGO_RS03485
   KEGG R00396

2. 2-(Nomega-L-arginino)succinate arginine-lyase (fumarate-forming) (rxn00802_c0), EC 4.3.2.1
   L-Argininosuccinate ⇌ L-Arginine + Fumarate  (cytosol)
   Genes: SGO_RS00870
   KEGG R01086

3. L-glutamine:D-fructose-6-phosphate isomerase (deaminating) (rxn00555_c0), EC 2.6.1.16
   L-Glutamine + D-fructose-6-phosphate ⇌ L-Glutamate + D-Glucosamine phosphate  (cytosol)
   Genes: SGO_RS08615
   KEGG R00768

4. L-Glutamate:ammonia ligase (ADP-forming) (rxn00187_c0), EC 6.3.1.2
   ATP + NH3 + L-Glutamate → ADP + Phosphate + L-Glutamine + H+  (cytosol)
   Genes: SGO_RS01055
   KEGG R00253

5. L-Glutamate:NADP+ oxidoreductase (transaminating) (rxn00085_c0), EC 1.4.1.13
   NADP + 2 L-Glutamate ⇌ NADPH + 2-Oxoglutarate + L-Glutamine + H+  (cytosol)
   Genes: SGO_RS08035
   KEGG R00114

6. L-Glutamate:NADP+ oxidoreductase (deaminating) (rxn00184_c0), EC 1.4.1.3, 1.4.1.4
   H2O + NADP + L-Glutamate ⇌ NADPH + NH3 + 2-Oxoglutarate + H+  (cytosol)
   Genes: SGO_RS01360
   KEGG R00248

7. L-Aspartate:2-oxoglutarate aminotransferase (rxn00260_c0), EC 2.6.1.1
   2-Oxoglutarate + L-Aspartate ⇌ L-Glutamate + Oxaloacetate  (cytosol)
   Genes: SGO_RS06365
   KEGG R00355

8. L-aspartate:L-glutamine amido-ligase (AMP-forming) (rxn00416_c0), EC 6.3.5.4
   H2O + ATP + L-Aspartate + L-Glutamine → PPi + AMP + L-Glutamate + 2 H+ + L-Asparagine  (cytosol)
   KEGG R00578

9. L-Asparagine amidohydrolase (rxn00342_c0), EC 3.5.1.1, 3.5.1.38
   H2O + L-Asparagine → NH3 + L-Aspartate  (cytosol)
   Genes: SGO_RS02115
   KEGG R00485

10. L-Citrulline:L-aspartate ligase (AMP-forming) (rxn01434_c0), EC 6.3.4.5
   ATP + L-Aspartate + Citrulline ⇌ PPi + AMP + 2 H+ + L-Argininosuccinate  (cytosol)
   Genes: SGO_RS00865
   KEGG R01954

Genes: SGO_RS00870, SGO_RS08615, SGO_RS01055, SGO_RS01360, SGO_RS03485, SGO_RS06365, SGO_RS00865, SGO_RS08035, SGO_RS02115